EMBL GEMs Propionibacterium humerusii P08: Transport, Outer Membrane Porin
Organism: Propionibacterium humerusii P08
79 reactions and 1 gene.
The model file names no subsystems; reactions are grouped by the subsystem or pathway that their identifiers have in BiGG, VMH, KEGG or MetaCyc, so a group may be only a fragment of its pathway.

1. 23cAMP transport via diffusion (extracellular to periplasm)
   2',3'-Cyclic AMP [extracellular space] <-> 2',3'-Cyclic AMP [periplasm]

2. 23cCMP transport via diffusion (extracellular to periplasm)
   2',3'-Cyclic CMP [extracellular space] <-> 2',3'-Cyclic CMP [periplasm]

3. 23cGMP transport via diffusion (extracellular to periplasm)
   2',3'-Cyclic GMP [extracellular space] <-> 2',3'-Cyclic GMP [periplasm]

4. 23cUMP transport via diffusion (extracellular to periplasm)
   2',3'-Cyclic UMP [extracellular space] <-> 2',3'-Cyclic UMP [periplasm]

5. 3 hydroxyphenylacetic acid transport via diffusion extracellular to periplasm
   3 Hydroxyphenylacetic acid [extracellular space] <-> 3 Hydroxyphenylacetic acid [periplasm]

6. LalaDgluMdap (tripeptide) transport via diffusion (extracellular to periplasm)
   L-alanine-D-glutamate-meso-2,6-diaminoheptanedioate [extracellular space] <-> L-alanine-D-glutamate-meso-2,6-diaminoheptanedioate [periplasm]

7. N-acetylmuramate transport via diffusion (extracellular to periplasm)
   N-Acetylmuramate [extracellular space] -> N-Acetylmuramate [periplasm]

8. Acetate transport via diffusion (extracellular to periplasm)
   Acetate [extracellular space] <-> Acetate [periplasm]
   Genes: WP_002529053.1

9. Adenine transport via diffusion (extracellular to periplasm)
   Adenine [extracellular space] <-> Adenine [periplasm]

10. L-alanine transport via diffusion (extracellular to periplasm)
   L-Alanine [extracellular space] <-> L-Alanine [periplasm]

11. GlcNAc-anhMurNAc transport via diffusion (extracellular to periplasm)
   N-Acetyl-D-glucosamine(anhydrous)N-Acetylmuramic acid [extracellular space] <-> N-Acetyl-D-glucosamine(anhydrous)N-Acetylmuramic acid [periplasm]

12. Beta-alanine transport via diffusion (extracellular to periplasm)
   Beta-Alanine [extracellular space] <-> Beta-Alanine [periplasm]

13. Butyrate transport via diffusion (extracellular to periplasm)
   Butyrate (n-C4:0) [extracellular space] <-> Butyrate (n-C4:0) [periplasm]
   Genes: WP_002529053.1

14. Calcium (Ca+2) transport via diffusion (extracellular to periplasm), EC 3.6.3.8
   Calcium [extracellular space] <-> Calcium [periplasm]
   Genes: WP_002529053.1

15. Cadmium (Cd+2) transport via diffusion (extracellular to periplasm)
   Cadmium [extracellular space] <-> Cadmium [periplasm]
   Genes: WP_002529053.1

16. L-Cysteinylglycine transport via diffusion (extracellular to periplasm)
   Cys-Gly [extracellular space] <-> Cys-Gly [periplasm]

17. Chloride (Cl-1) transport via diffusion (extracellular to periplasm)
   Chloride [extracellular space] <-> Chloride [periplasm]
   Genes: WP_002529053.1

18. CO2 transport via diffusion (extracellular to periplasm)
   CO2 [extracellular space] <-> CO2 [periplasm]
   Genes: WP_002529053.1

19. Cobalt (Co+2) transport via diffusion (extracellular to periplasm)
   Co2+ [extracellular space] <-> Co2+ [periplasm]
   Genes: WP_002529053.1

20. L-carnitine transport via diffusion (extracellular to periplasm)
   L-Carnitine [extracellular space] <-> L-Carnitine [periplasm]

21. L-cysteine transport via diffusion (extracellular to periplasm)
   L-Cysteine [extracellular space] <-> L-Cysteine [periplasm]

22. Cytidine transport via diffusion (extracellular to periplasm)
   Cytidine [extracellular space] <-> Cytidine [periplasm]

23. Decanoate transport via diffusion (extracellular to periplasm)
   Decanoate (n-C10:0) [extracellular space] <-> Decanoate (n-C10:0) [periplasm]

24. D-lactate transport via diffusion (extracellular to periplasm)
   D-Lactate [extracellular space] <-> D-Lactate [periplasm]

25. Deoxyribose transport via diffusion extracellular to periplasm
   Deoxyribose [extracellular space] <-> Deoxyribose [periplasm]

26. D-serine transport via diffusion (extracellular to periplasm)
   D-Serine [extracellular space] <-> D-Serine [periplasm]

27. Ethanol transport via diffusion (extracellular to periplasm)
   Ethanol [extracellular space] <-> Ethanol [periplasm]
   Genes: WP_002529053.1

28. Formaldehyde transport via diffusion (extracellular to periplasm)
   Formaldehyde [extracellular space] <-> Formaldehyde [periplasm]

29. Iron (II) transport via diffusion (extracellular to periplasm)
   Fe2+ [extracellular space] <-> Fe2+ [periplasm]
   Genes: WP_002529053.1

30. Iron (III) transport via diffusion (extracellular to periplasm)
   Fe3+ [extracellular space] <-> Fe3+ [periplasm]
   Genes: WP_002529053.1

31. Formate transport via diffusion (extracellular to periplasm)
   Formate [extracellular space] <-> Formate [periplasm]
   Genes: WP_002529053.1

32. L-galactonate transport via diffusion (extracellular to periplasm)
   L-Galactonate [extracellular space] <-> L-Galactonate [periplasm]

33. D-galacturonate transport via diffusion (extracellular to periplasm)
   D-Galacturonate [extracellular space] <-> D-Galacturonate [periplasm]
   Genes: WP_002529053.1

34. D-glucuronat transport via diffusion (extracellular to periplasm)
   D-Glucuronate [extracellular space] <-> D-Glucuronate [periplasm]
   Genes: WP_002529053.1

35. L-glutamine transport via diffusion (extracellular to periplasm)
   L-Glutamine [extracellular space] <-> L-Glutamine [periplasm]

36. L-glutamate transport via diffusion (extracellular to periplasm)
   L-Glutamate [extracellular space] <-> L-Glutamate [periplasm]

37. Glycine betaine transport via diffusion (extracellular to periplasm)
   Glycine betaine [extracellular space] <-> Glycine betaine [periplasm]

38. Glycerol transport via diffusion (extracellular to periplasm)
   Glycerol [extracellular space] <-> Glycerol [periplasm]
   Genes: WP_002529053.1

39. Glycine transport via diffusion (extracellular to periplasm)
   Glycine [extracellular space] <-> Glycine [periplasm]

40. Guanosine transport via diffusion (extracellular to periplasm)
   Guanosine [extracellular space] <-> Guanosine [periplasm]

41. H2O transport via diffusion (extracellular to periplasm)
   H2O [extracellular space] <-> H2O [periplasm]
   Genes: WP_002529053.1 (can also be spontaneous)

42. H2s transport via diffusion (extracellular to periplasm)
   Hydrogen sulfide [extracellular space] <-> Hydrogen sulfide [periplasm]

43. Hydrogen transport via diffusion (extracellular to periplasm)
   H2 [extracellular space] <-> H2 [periplasm]
   Genes: WP_002529053.1

44. Mercury (Hg+2) transport via diffusion (extracellular to periplasm)
   Hg2+ [extracellular space] <-> Hg2+ [periplasm]

45. Proton transport via diffusion (extracellular to periplasm)
   H+ [extracellular space] <-> H+ [periplasm]
   Genes: WP_002529053.1

46. Hypoxanthine transport via diffusion (extracellular to periplasm)
   Hypoxanthine [extracellular space] <-> Hypoxanthine [periplasm]
   Genes: WP_002529053.1

47. L-isoleucine transport via diffusion (extracellular to periplasm)
   L-Isoleucine [extracellular space] <-> L-Isoleucine [periplasm]
   Genes: WP_002529053.1

48. Inositol transport via diffusion (extracellular to periplasm)
   Myo-Inositol [extracellular space] <-> Myo-Inositol [periplasm]

49. Potassium transport via diffusion (extracellular to periplasm)
   Potassium [extracellular space] <-> Potassium [periplasm]
   Genes: WP_002529053.1

50. L-leucine transport via diffusion (extracellular to periplasm)
   L-Leucine [extracellular space] <-> L-Leucine [periplasm]
   Genes: WP_002529053.1

51. L-lactate transport via diffusion (extracellular to periplasm)
   L-Lactate [extracellular space] <-> L-Lactate [periplasm]

52. L-lysine transport via diffusion (extracellular to periplasm)
   L-Lysine [extracellular space] <-> L-Lysine [periplasm]
   Genes: WP_002529053.1

53. Methanol transport via diffusion (extracellular to periplasm)
   Methanol [extracellular space] <-> Methanol [periplasm]
   Genes: WP_002529053.1

54. Magnesium (Mg+2) transport via diffusion (extracellular to periplasm)
   Magnesium [extracellular space] <-> Magnesium [periplasm]
   Genes: WP_002529053.1

55. Manganese (Mn+2) transport via diffusion (extracellular to periplasm)
   Mn2+ [extracellular space] <-> Mn2+ [periplasm]
   Genes: WP_002529053.1

56. Molybdate transport via diffusion (extracellular to periplasm)
   Molybdate [extracellular space] <-> Molybdate [periplasm]
   Genes: WP_002529053.1

57. Nitrious oxide transport via diffusion (extracellular to periplasm)
   Nitrous oxide [extracellular space] <-> Nitrous oxide [periplasm]

58. Sodium transport via diffusion (extracellular to periplasm)
   Sodium [extracellular space] <-> Sodium [periplasm]
   Genes: WP_002529053.1

59. Ammonia transport via diffusion (extracellular to periplasm)
   Ammonium [extracellular space] <-> Ammonium [periplasm]
   Genes: WP_002529053.1 (can also be spontaneous)

60. Nickel transport via diffusion (extracellular to periplasm)
   Nickel [extracellular space] <-> Nickel [periplasm]
   Genes: WP_002529053.1

61. Nitrite transport via diffusion (extracellular to periplasm)
   Nitrite [extracellular space] <-> Nitrite [periplasm]
   Genes: WP_002529053.1

62. Nitrate transport via diffusion (extracellular to periplasm)
   Nitrate [extracellular space] <-> Nitrate [periplasm]
   Genes: WP_002529053.1

63. Octanoate transport via diffusion (extracellular to periplasm)
   Octanoate (n-C8:0) [extracellular space] <-> Octanoate (n-C8:0) [periplasm]

64. Ornithine transport via diffusion (extracellular to periplasm)
   Ornithine [extracellular space] <-> Ornithine [periplasm]

65. L-phenylalanine transport via diffusion (extracellular to periplasm)
   L-Phenylalanine [extracellular space] <-> L-Phenylalanine [periplasm]

66. Phosphate transport via diffusion (extracellular to periplasm)
   Phosphate [extracellular space] <-> Phosphate [periplasm]
   Genes: WP_002529053.1

67. Propionate transport via diffusion
   Propionate (n-C3:0) [extracellular space] <-> Propionate (n-C3:0) [periplasm]
   Genes: WP_002529053.1

68. L-Prolinylglycine transport via diffusion (extracellular to periplasm)
   L-Prolinylglycine [extracellular space] <-> L-Prolinylglycine [periplasm]

69. Pyruvate transport via diffusion (extracellular to periplasm)
   Pyruvate [extracellular space] <-> Pyruvate [periplasm]
   Genes: WP_002529053.1

70. Shikimate transport via diffusion (extracellular to periplasm)
   Shikimate [extracellular space] <-> Shikimate [periplasm]

71. Sulfite transport via diffusion (extracellular to periplasm)
   Sulfite [extracellular space] <-> Sulfite [periplasm]
   Genes: WP_002529053.1

72. Sulfate transport via diffusion (extracellular to periplasm)
   Sulfate [extracellular space] <-> Sulfate [periplasm]
   Genes: WP_002529053.1

73. L-threonine transport via diffusion (extracellular to periplasm)
   L-Threonine [extracellular space] <-> L-Threonine [periplasm]

74. L-tryptophan transport via diffusion (extracellular to periplasm)
   L-Tryptophan [extracellular space] <-> L-Tryptophan [periplasm]

75. Thiosulfate transport via diffusion (extracellular to periplasm)
   Thiosulfate [extracellular space] <-> Thiosulfate [periplasm]
   Genes: WP_002529053.1

76. Uracil transport via diffusion (extracellular to periplasm)
   Uracil [extracellular space] <-> Uracil [periplasm]

77. L-valine transport via diffusion (extracellular to periplasm)
   L-Valine [extracellular space] <-> L-Valine [periplasm]
   Genes: WP_002529053.1

78. L-xylulose transport via diffusion (extracellular to periplasm)
   L-Xylulose [extracellular space] <-> L-Xylulose [periplasm]

79. Zinc (Zn+2) transport via diffusion (extracellular to periplasm)
   Zinc [extracellular space] <-> Zinc [periplasm]
   Genes: WP_002529053.1